Reactions with no subsystem in Neurospora crassa OR74A (part 5 of 5)
Subsystem of iJDZ836_SEED_model (Fxe/biomodels), a genome-scale metabolic model of Neurospora crassa OR74A. It holds 1403 reactions and 656 genes.

reaction | equation | compartment | EC | gene rule | PMID
CustomReaction | H+ + 2-Dehydropantoate + NADPH => LPANTOATE + NADP | cytosol_0 | - | pan-3 | -
CustomReaction | LPANTOATE + ATP + beta-Alanine => PAN + H+ + AMP + PPi | cytosol_0 | - | pan-4 | -
CustomReaction | PAN + ATP => 4PPANTOTHENATE + ADP + H+ | cytosol_0 | - | NCU03154 | -
CustomReaction | 2KETOISOVALERATE + NAD + CoA => CO2 + NADH + Isobutyryl-CoA | cytosol_0 | - | NCU02704 and NCU03913 and NCU09864 and NCU02407 | -
isobutyryl CoA dehydrogenase | H+ + FAD + Isobutyryl-CoA => FADH2 + Methacrylyl-CoA | cytosol_0 | - | NCU06543 | -
S 3 Hydroxyisobutyryl CoA hydro lyase | Methacrylyl-CoA + H2O => (S)-3-Hydroxyisobutyryl-CoA | cytosol_0 | - | NCU06448 | -
CustomReaction | (S)-3-Hydroxyisobutyryl-CoA + H2O => CoA + H+ + CPD12175 | cytosol_0 | - | NCU03777 | -
CustomReaction | CPD12175 + NAD => CH3MALONATESALD + H+ + NADH | cytosol_0 | - | NCU10110 or NCU06559 | -
CustomReaction | NAD + H2O + CH3MALONATESALD + CoA => HCO3 + Propionyl-CoA + H+ + NADH | cytosol_0 | - | unknown gene | -
CustomReaction | 3-Aminopropanal + H2O + NADP => beta-Alanine + NADPH + 2 H+ | cytosol_0 | - | NCU00378 or NCU03415 or NCU07053 | -
3 aminopropanal NAD plus oxidoreductase | H2O + 3-Aminopropanal + NAD => beta-Alanine + NADH + 2 H+ | cytosol_0 | - | NCU00378 or NCU03415 or NCU07053 | -
CustomReaction | NADPH + 2-trans-Hexadecenal + H+ => Hexadecanal + NADP | cytosol_0 | - | NCU02299 | -
CustomReaction | Sphingosine 1-phosphate + H2O => Phosphate + Sphingoid | cytosol_0 | - | NCU03504 | -
CustomReaction | NADP + H+ + CPD2T26 => CPD10262 + NADPH | cytosol_0 | - | NCU00655 | -
CustomReaction | Sphinganine + CPD2T26 => CoA + CPD2T58 + H+ | cytosol_0 | - | unknown gene | -
CustomReaction | CPD2T58 + NADP => NADPH + H+ + CPD9814 | cytosol_0 | - | NCU08927 | -
Oleoyl CoA hydrolase | Oleoyl-CoA + H2O => CoA + Oleate + H+ | cytosol_0 | - | NCU00580 | -
3 sn phosphatidate phosphohydrolase | H2O + Sphinganine 1-phosphate => Phosphate + Sphinganine | cytosol_0 | - | NCU03504 | -
CustomReaction | 5-Formiminotetrahydrofolate + H+ => 5-10-Methenyltetrahydrofolate + AMMONIA | cytosol_0 | - | unknown gene | -
CustomReaction | H2O + NALPHAACETYLORNITHINE => LORNITHINE + Acetate | cytosol_0 | - | NCU02227 | -
R07497 | Fecosterol => Episterol | cytosol_0 | - | erg-1 | -
CustomReaction | Tetrahydropteroyltri-L-glutamate + 2 H2O => Tetrahydrofolate + 2 L-Glutamate + 4 H+ | cytosol_0 | - | unknown gene | -
CustomReaction | FE + PROTOPORPHYRINIX + 2 => 2 H+ + Heme | cytosol_0 | - | NCU08291 | -
CustomReaction | 5-Aminolevulinate => GLUTAMATE1SEMIALDEHYDE | cytosol_0 | - | NCU09304 | -
CustomReaction | GLUTAMATE1SEMIALDEHYDE => 5-Aminolevulinate | cytosol_0 | - | NCU09304 | -
Chorismate pyruvatemutase | Chorismate => Prephenate | cytosol_0 | - | NCU07725 | -
prephenate hydro lyase decarboxylating phenylpyruvate forming | Prephenate + H+ => Phenylpyruvate + CO2 + H2O | cytosol_0 | - | NCU00409 | -
Prephenate NAD plus oxidoreductasedecarboxylating | Prephenate + NAD => CO2 + NADH + p-hydroxyphenylpyruvate | cytosol_0 | - | NCU00468 | -
Prephenate NADP plus oxidoreductasedecarboxylating | Prephenate + NADP => p-hydroxyphenylpyruvate + NADPH + CO2 | cytosol_0 | - | NCU00468 | -
chorismate pyruvate lyase 4 hydroxybenzoate forming | Chorismate => Pyruvate + 4-Hydroxybenzoate | cytosol_0 | - | unknown gene | -
3 dehydroshikimate hydro lyase | 3-Dehydroshikimate => H2O + Protocatechuate | cytosol_0 | - | qa-4 | -
CustomReaction | D-mannose-6-phosphate + ADP + H+ => CPD12601 + ATP | cytosol_0 | - | emp-1 | -
CustomReaction | CPD12601 + ATP => D-mannose-6-phosphate + H+ + ADP | cytosol_0 | - | emp-1 | -
UDP D galactopyranose furanomutase | UDP-galactose => UDP-D-galacto-1,4-furanose | cytosol_0 | - | NCU01824 | -
UDP D galactopyranose furanomutase | UDP-D-galacto-1,4-furanose => UDP-galactose | cytosol_0 | - | NCU01824 | -
CustomReaction | UDP-galactose => CPD12575 | cytosol_0 | - | NCU04442 or NCU08549 or NCU05133 | -
S dihydroorotate amidohydrolase | H+ + N-Carbamoyl-L-aspartate => H2O + S-Dihydroorotate | cytosol_0 | - | NCU04323 | -
CustomReaction | S-Dihydroorotate + Ubiquinone-9 => Orotate + CPD9957 | cytosol_0 | - | NCU06532 | -
S dihydroorotate quinone oxidoreductase | Ubiquinone-8 + S-Dihydroorotate => Ubiquinol-8 + Orotate | cytosol_0 | - | NCU06532 | -
CustomReaction | S-Dihydroorotate + Ubiquinone-6 => Orotate + Ubiquinol-6 | cytosol_0 | - | NCU06532 | -
CustomReaction | Quinate + NAD => 5-Dehydroquinate + H+ + NADH | cytosol_0 | - | qa-3 | -
CustomReaction | H2O + GTP => DIHYDRONEOPTERINP3 + H+ + Formate | cytosol_0 | - | gch-1 | -
CustomReaction | H2O + DIHYDRONEOPTERINP3 => PPi + Dihydroneopterin phosphate + H+ | cytosol_0 | - | unknown gene | -
R04621 | Dihydroneopterin phosphate + H2O => Phosphate + Dihydroneopterin | cytosol_0 | - | unknown gene | -
CustomReaction | Dihydroneopterin => Glycolaldehyde + AMINOOHHYDROXYMETHYLDIHYDROPTERIDINE | cytosol_0 | - | NCU09930 | -
CustomReaction | ATP + AMINOOHHYDROXYMETHYLDIHYDROPTERIDINE => H+ + DIHYDROPTERINCH2OHPP + AMP | cytosol_0 | - | NCU09930 | -
glycolaldehyde NAD plus oxidoreductase | NAD + H2O + Glycolaldehyde => NADH + Glycolate + 2 H+ | cytosol_0 | - | unknown gene | -
ATP UDP phosphotransferase | UDP + ATP => UTP + ADP | cytosol_0 | - | ndk-1 | -
UTP phosphohydrolase | UTP + H2O => UDP + Phosphate + H+ | cytosol_0 | - | NCU01612 or NCU05802 or NCU01441 or NCU03808 or NCU06318 or NCU02728 or NCU08928 or NCU01143 | -
CustomReaction | 3 H2O + GTP => 2 H+ + Formate + DIAMINOOHPHOSPHORIBOSYLAMINOPYR + PPi | cytosol_0 | - | rib-4 or rib-3 | -
CustomReaction | H2O + DIAMINOOHPHOSPHORIBOSYLAMINOPYR => 5-Amino-6--5-phosphoribosylaminouracil + AMMONIA | cytosol_0 | - | NCU08313 or NCU12052 | -
CustomReaction | H+ + 5-Amino-6--5-phosphoribosylaminouracil + NADPH => NADP + CPD1086 | cytosol_0 | - | NCU08313 | -
CustomReaction | H2O + CPD1086 => Phosphate + AMINORIBOSYLAMINO1H3HPYRDIONE | cytosol_0 | - | unknown gene | -
CustomReaction | H+ + DIAMINOOHPHOSPHORIBOSYLAMINOPYR + NADPH => NADP + CPD10809 | cytosol_0 | - | NCU08313 | -
CustomReaction | H2O + CPD10809 => AMMONIA + CPD1086 | cytosol_0 | - | NCU03846 | -
CustomReaction | H+ + NADH + DIAMINOOHPHOSPHORIBOSYLAMINOPYR => CPD10809 + NAD | cytosol_0 | - | NCU08313 | -
nitrite NADP plus oxidoreductase | H+ + NADPH + Nitrate => NADP + H2O + Nitrite | cytosol_0 | - | nit-3 | -
CustomReaction | 3 NADPH + 5 H+ + Nitrite => AMMONIUM + 3 NADP + 2 H2O | cytosol_0 | - | nit-6 | -
CustomReaction | Nitrite + 3 NADH + 5 H+ => AMMONIUM + 3 NAD + 2 H2O | cytosol_0 | - | nit-6 | -
CustomReaction | Nitrite + 4 H+ + 3 NADPH => H2O + 3 NADP + NH4OH | cytosol_0 | - | nit-6 | -
CustomReaction | NH4OH => H2O + AMMONIA | cytosol_0 | - | unknown gene | -
CustomReaction | 4 H+ + Nitrite + 3 NADH => NH4OH + H2O + 3 NAD | cytosol_0 | - | nit-6 | -
acetyl CoA oxaloacetate C acetyltransferase pro S carboxymethyl forming ADP phosphorylating | CoA + ATP + Citrate => Oxaloacetate + Acetyl-CoA + ADP + Phosphate | cytosol_0 | - | NCU06785 and NCU06783 | -
CustomReaction | Cytosine + H2O => Uracil + AMMONIA | cytosol_0 | - | NCU07413 | -
CustomReaction | H2O + NAD => 2 H+ + AMP + NICOTINAMIDENUCLEOTIDE | cytosol_0 | - | NCU00293 | -
CustomReaction | NICOTINAMIDENUCLEOTIDE + H2O => RIBOSE5P + H+ + Nicotinamide | cytosol_0 | - | unknown gene | -
CustomReaction | H2O + NICOTINAMIDENUCLEOTIDE => H+ + AMMONIA + NICOTINATENUCLEOTIDE | cytosol_0 | - | unknown gene | -
CustomReaction | H+ + ATP + NICOTINAMIDENUCLEOTIDE => NAD + PPi | cytosol_0 | - | nic-5 | -
CustomReaction | NADP + MAL => Pyruvate + CO2 + NADPH | cytosol_0 | - | NCU03651 | -
NAD nucleosidase mitochondrial | H2O + NAD => ADPribose + H+ + Nicotinamide | cytosol_0 | - | unknown gene | -
CustomReaction | H2O + ADPribose => RIBOSE5P + 2 H+ + AMP | cytosol_0 | - | NCU00548 or NCU08568 or NCU02895 or NCU07101 | -
CustomReaction | NAD + MAL => NADH + CO2 + Pyruvate | cytosol_0 | - | NCU02906 | -
diphosphate phosphohydrolase | PPi + H2O => H+ + 2 Phosphate | cytosol_0 | - | NCU00951 or NCU08703 | -
diphosphate phosphohydrolase | 2 Phosphate + H+ => PPi + H2O | cytosol_0 | - | NCU00951 or NCU08703 | -
ATP GDP phosphotransferase | ATP + GDP => GTP + ADP | cytosol_0 | - | ndk-1 | -
ATP diphosphate lyase cyclizing 3 5 cyclic AMP forming | ATP => cAMP + PPi | cytosol_0 | - | cr-1 | -
ATP diphosphate lyase cyclizing 3 5 cyclic AMP forming | PPi + cAMP => ATP | cytosol_0 | - | cr-1 | -
Adenosine 3 5 bisphosphate 3 phosphohydrolase | AMP + Phosphate => Adenosine 3-5-bisphosphate + H2O | cytosol_0 | - | NCU09567 or NCU04069 | -
ATP GMP phosphotransferase | ADP + GDP => GMP + ATP | cytosol_0 | - | NCU07865 or NCU06300 | -
CustomReaction | AMP + H2O => AMMONIA + IMP | cytosol_0 | - | NCU02979 | -
GDP phosphohydrolase | GDP + H2O => GMP + Phosphate + H+ | cytosol_0 | - | NCU03713 | -
ATP NAD plus 2 phosphotransferase | ATP + NAD => H+ + NADP + ADP | cytosol_0 | - | NCU03267 or NCU03741 or NCU07742 | -
CustomReaction | 3 + NADH => 2 + H+ + NAD | cytosol_0 | - | NCU00829 or NCU00023 or NCU03868 | -
CustomReaction | Sucrose + H2O => BETADFRUCTOSECCOEXTRACELLULAR + ALPHAGLUCOSECCOEXTRACELLULAR | extracellular space | - | inv and inv | -
CustomReaction | ALPHAGLUCOSECCOEXTRACELLULAR => beta-D-Glucose | extracellular space | - | (NCU02786 and NCU02786) or (NCU08398 and NCU08398) or (NCU09705 and NCU09705) or (NCU08516 and NCU08516) | -
CustomReaction | beta-D-Glucose => ALPHAGLUCOSECCOEXTRACELLULAR | extracellular space | - | (NCU02786 and NCU02786) or (NCU08398 and NCU08398) or (NCU09705 and NCU09705) or (NCU08516 and NCU08516) | -
EX_ALPHAGLUCOSECCOEXTRACELLULAR_e0 | ALPHAGLUCOSECCOEXTRACELLULAR <=> CellodextrinsCCOEXTRACELLULAR e0 b | extracellular space | - | - | -
EX_BETADFRUCTOSECCOEXTRACELLULAR_e0 | BETADFRUCTOSECCOEXTRACELLULAR <=> CellodextrinsCCOEXTRACELLULAR e0 b | extracellular space | - | - | -
EX_INDOLEACETATEAUXINCCOEXTRACELLULAR_e0 | INDOLEACETATEAUXINCCOEXTRACELLULAR <=> CellodextrinsCCOEXTRACELLULAR e0 b | extracellular space | - | - | -
EX_PANTOTHENATECCOEXTRACELLULAR_e0 | PANTOTHENATECCOEXTRACELLULAR <=> CellodextrinsCCOEXTRACELLULAR e0 b | extracellular space | - | - | -
EX_MYOINOSITOLCCOEXTRACELLULAR_e0 | MYOINOSITOLCCOEXTRACELLULAR <=> CellodextrinsCCOEXTRACELLULAR e0 b | extracellular space | - | - | -
EX_UDPGALACTOSECCOEXTRACELLULAR_e0 | UDPGALACTOSECCOEXTRACELLULAR <=> CellodextrinsCCOEXTRACELLULAR e0 b | extracellular space | - | - | -
EX_3CCOEXTRACELLULAR_e0 | 3CCOEXTRACELLULAR <=> CellodextrinsCCOEXTRACELLULAR e0 b | extracellular space | - | - | -
EX_CCOEXTRACELLULAR_e0 | CCOEXTRACELLULAR <=> CellodextrinsCCOEXTRACELLULAR e0 b | extracellular space | - | - | -
EX_CITCCOEXTRACELLULAR_e0 | CITCCOEXTRACELLULAR <=> CellodextrinsCCOEXTRACELLULAR e0 b | extracellular space | - | - | -
EX_2CCOEXTRACELLULAR_e0 | 2CCOEXTRACELLULAR <=> CellodextrinsCCOEXTRACELLULAR e0 b | extracellular space | - | - | -
EX_BIOTINCCOEXTRACELLULAR_e0 | BIOTINCCOEXTRACELLULAR <=> CellodextrinsCCOEXTRACELLULAR e0 b | extracellular space | - | - | -
EX_AMMONIUMCCOEXTRACELLULAR_e0 | AMMONIUMCCOEXTRACELLULAR <=> CellodextrinsCCOEXTRACELLULAR e0 b | extracellular space | - | - | -
EX_OXYGENMOLECULECCOEXTRACELLULAR_e0 | OXYGENMOLECULECCOEXTRACELLULAR <=> CellodextrinsCCOEXTRACELLULAR e0 b | extracellular space | - | - | -
EX_LCITRULLINECCOEXTRACELLULAR_e0 | LCITRULLINECCOEXTRACELLULAR <=> CellodextrinsCCOEXTRACELLULAR e0 b | extracellular space | - | - | -
EX_NIACINECCOEXTRACELLULAR_e0 | NIACINECCOEXTRACELLULAR <=> CellodextrinsCCOEXTRACELLULAR e0 b | extracellular space | - | - | -
EX_LCYSTATHIONINECCOEXTRACELLULAR_e0 | LCYSTATHIONINECCOEXTRACELLULAR <=> CellodextrinsCCOEXTRACELLULAR e0 b | extracellular space | - | - | -
EX_INDOLECCOEXTRACELLULAR_e0 | INDOLECCOEXTRACELLULAR <=> CellodextrinsCCOEXTRACELLULAR e0 b | extracellular space | - | - | -
EX_PAMINOBENZOATECCOEXTRACELLULAR_e0 | PAMINOBENZOATECCOEXTRACELLULAR <=> CellodextrinsCCOEXTRACELLULAR e0 b | extracellular space | - | - | -
EX_LKYNURENINECCOEXTRACELLULAR_e0 | LKYNURENINECCOEXTRACELLULAR <=> CellodextrinsCCOEXTRACELLULAR e0 b | extracellular space | - | - | -
EX_HYPOXANTHINECCOEXTRACELLULAR_e0 | HYPOXANTHINECCOEXTRACELLULAR <=> CellodextrinsCCOEXTRACELLULAR e0 b | extracellular space | - | - | -
EX_CPD5602CCOEXTRACELLULAR_e0 | CPD5602CCOEXTRACELLULAR <=> CellodextrinsCCOEXTRACELLULAR e0 b | extracellular space | - | - | -
EX_CPD5601CCOEXTRACELLULAR_e0 | CPD5601CCOEXTRACELLULAR <=> CellodextrinsCCOEXTRACELLULAR e0 b | extracellular space | - | - | -
EX_AMMONIACCOEXTRACELLULAR_e0 | AMMONIACCOEXTRACELLULAR <=> CellodextrinsCCOEXTRACELLULAR e0 b | extracellular space | - | - | -
EX_OHCCOEXTRACELLULAR_e0 | OHCCOEXTRACELLULAR <=> CellodextrinsCCOEXTRACELLULAR e0 b | extracellular space | - | - | -
EX_3HYDROXYANTHRANILATECCOEXTRACELLULAR_e0 | 3HYDROXYANTHRANILATECCOEXTRACELLULAR <=> CellodextrinsCCOEXTRACELLULAR e0 b | extracellular space | - | - | -
EX_CPD2T22CCOEXTRACELLULAR_e0 | CPD2T22CCOEXTRACELLULAR <=> CellodextrinsCCOEXTRACELLULAR e0 b | extracellular space | - | - | -
EX_CPD2T69CCOEXTRACELLULAR_e0 | CPD2T69CCOEXTRACELLULAR <=> CellodextrinsCCOEXTRACELLULAR e0 b | extracellular space | - | - | -
EX_CPD2T85CCOEXTRACELLULAR_e0 | CPD2T85CCOEXTRACELLULAR <=> CellodextrinsCCOEXTRACELLULAR e0 b | extracellular space | - | - | -
EX_HOMOCYSCCOEXTRACELLULAR_e0 | HOMOCYSCCOEXTRACELLULAR <=> CellodextrinsCCOEXTRACELLULAR e0 b | extracellular space | - | - | -
EX_HOMOSERCCOEXTRACELLULAR_e0 | HOMOSERCCOEXTRACELLULAR <=> CellodextrinsCCOEXTRACELLULAR e0 b | extracellular space | - | - | -
EX_LALPHAALANINECCOEXTRACELLULAR_e0 | LALPHAALANINECCOEXTRACELLULAR <=> CellodextrinsCCOEXTRACELLULAR e0 b | extracellular space | - | - | -
EX_LORNITHINECCOEXTRACELLULAR_e0 | LORNITHINECCOEXTRACELLULAR <=> CellodextrinsCCOEXTRACELLULAR e0 b | extracellular space | - | - | -
EX_LACTOSECCOEXTRACELLULAR_e0 | LACTOSECCOEXTRACELLULAR <=> CellodextrinsCCOEXTRACELLULAR e0 b | extracellular space | - | - | -
EX_S2O3CCOEXTRACELLULAR_e0 | S2O3CCOEXTRACELLULAR <=> CellodextrinsCCOEXTRACELLULAR e0 b | extracellular space | - | - | -
EX_LXYLULOSECCOEXTRACELLULAR_e0 | LXYLULOSECCOEXTRACELLULAR <=> CellodextrinsCCOEXTRACELLULAR e0 b | extracellular space | - | - | -
EX_CPD01110CCOEXTRACELLULAR_e0 | CPD01110CCOEXTRACELLULAR <=> CellodextrinsCCOEXTRACELLULAR e0 b | extracellular space | - | - | -
EX_CPD10330CCOEXTRACELLULAR_e0 | CPD10330CCOEXTRACELLULAR <=> CellodextrinsCCOEXTRACELLULAR e0 b | extracellular space | - | - | -
EX_DXYLULOSECCOEXTRACELLULAR_e0 | DXYLULOSECCOEXTRACELLULAR <=> CellodextrinsCCOEXTRACELLULAR e0 b | extracellular space | - | - | -
EX_CPD9569CCOEXTRACELLULAR_e0 | CPD9569CCOEXTRACELLULAR <=> CellodextrinsCCOEXTRACELLULAR e0 b | extracellular space | - | - | -
EX_CPD12601CCOEXTRACELLULAR_e0 | CPD12601CCOEXTRACELLULAR <=> CellodextrinsCCOEXTRACELLULAR e0 b | extracellular space | - | - | -
EX_CPD10723CCOEXTRACELLULAR_e0 | CPD10723CCOEXTRACELLULAR <=> CellodextrinsCCOEXTRACELLULAR e0 b | extracellular space | - | - | -
EX_CPD10726CCOEXTRACELLULAR_e0 | CPD10726CCOEXTRACELLULAR <=> CellodextrinsCCOEXTRACELLULAR e0 b | extracellular space | - | - | -
EX_CPD10725CCOEXTRACELLULAR_e0 | CPD10725CCOEXTRACELLULAR <=> CellodextrinsCCOEXTRACELLULAR e0 b | extracellular space | - | - | -
EX_ALPHADGALACTOSECCOEXTRACELLULAR_e0 | ALPHADGALACTOSECCOEXTRACELLULAR <=> CellodextrinsCCOEXTRACELLULAR e0 b | extracellular space | - | - | -
EX_NACETYLDGLUCOSAMINE1PCCOEXTRACELLULAR_e0 | NACETYLDGLUCOSAMINE1PCCOEXTRACELLULAR <=> CellodextrinsCCOEXTRACELLULAR e0 b | extracellular space | - | - | -
EX_DIHYDROXYACETONECCOEXTRACELLULAR_e0 | DIHYDROXYACETONECCOEXTRACELLULAR <=> CellodextrinsCCOEXTRACELLULAR e0 b | extracellular space | - | - | -
EX_TREHALOSECCOEXTRACELLULAR_e0 | TREHALOSECCOEXTRACELLULAR <=> CellodextrinsCCOEXTRACELLULAR e0 b | extracellular space | - | - | -
EX_GLUCONATECCOEXTRACELLULAR_e0 | GLUCONATECCOEXTRACELLULAR <=> CellodextrinsCCOEXTRACELLULAR e0 b | extracellular space | - | - | -
EX_MALTOTRIOSECCOEXTRACELLULAR_e0 | MALTOTRIOSECCOEXTRACELLULAR <=> CellodextrinsCCOEXTRACELLULAR e0 b | extracellular space | - | - | -
EX_CELLOBIOSECCOEXTRACELLULAR_e0 | CELLOBIOSECCOEXTRACELLULAR <=> CellodextrinsCCOEXTRACELLULAR e0 b | extracellular space | - | - | -
EX_MALCCOEXTRACELLULAR_e0 | MALCCOEXTRACELLULAR <=> CellodextrinsCCOEXTRACELLULAR e0 b | extracellular space | - | - | -
EX_ALAGLYCCOEXTRACELLULAR_e0 | ALAGLYCCOEXTRACELLULAR <=> CellodextrinsCCOEXTRACELLULAR e0 b | extracellular space | - | - | -
EX_CPD10814CCOEXTRACELLULAR_e0 | CPD10814CCOEXTRACELLULAR <=> CellodextrinsCCOEXTRACELLULAR e0 b | extracellular space | - | - | -
EX_CPD13390CCOEXTRACELLULAR_e0 | CPD13390CCOEXTRACELLULAR <=> CellodextrinsCCOEXTRACELLULAR e0 b | extracellular space | - | - | -
EX_CPD13395CCOEXTRACELLULAR_e0 | CPD13395CCOEXTRACELLULAR <=> CellodextrinsCCOEXTRACELLULAR e0 b | extracellular space | - | - | -
EX_CPD13397CCOEXTRACELLULAR_e0 | CPD13397CCOEXTRACELLULAR <=> CellodextrinsCCOEXTRACELLULAR e0 b | extracellular space | - | - | -
EX_CPD13404CCOEXTRACELLULAR_e0 | CPD13404CCOEXTRACELLULAR <=> CellodextrinsCCOEXTRACELLULAR e0 b | extracellular space | - | - | -
EX_CPD13406CCOEXTRACELLULAR_e0 | CPD13406CCOEXTRACELLULAR <=> CellodextrinsCCOEXTRACELLULAR e0 b | extracellular space | - | - | -
EX_CPD210CCOEXTRACELLULAR_e0 | CPD210CCOEXTRACELLULAR <=> CellodextrinsCCOEXTRACELLULAR e0 b | extracellular space | - | - | -
EX_CPD3569CCOEXTRACELLULAR_e0 | CPD3569CCOEXTRACELLULAR <=> CellodextrinsCCOEXTRACELLULAR e0 b | extracellular space | - | - | -
EX_CPD01445CCOEXTRACELLULAR_e0 | CPD01445CCOEXTRACELLULAR <=> CellodextrinsCCOEXTRACELLULAR e0 b | extracellular space | - | - | -
EX_HCO3CCOEXTRACELLULAR_e0 | HCO3CCOEXTRACELLULAR <=> CellodextrinsCCOEXTRACELLULAR e0 b | extracellular space | - | - | -
EX_CELLULOSECCOEXTRACELLULAR_e0 | CELLULOSECCOEXTRACELLULAR <=> CellodextrinsCCOEXTRACELLULAR e0 b | extracellular space | - | - | -
EX_CellodextrinsCCOEXTRACELLULAR_e0 | CellodextrinsCCOEXTRACELLULAR <=> CellodextrinsCCOEXTRACELLULAR e0 b | extracellular space | - | - | -
CustomReaction | NAD + MAL => NADH + H+ + Oxaloacetate | cytosol_0 | - | unknown gene | -
ATP CMP phosphotransferase | ATP + CMP => CDP + ADP | cytosol_0 | - | unknown gene | -
CustomReaction | H2O + AMMONIA => AMMONIUM + OH | cytosol_0 | - | unknown gene | -
CustomReaction | OH + AMMONIUM => H2O + AMMONIA | cytosol_0 | - | unknown gene | -
CustomReaction | H+ + OH => H2O | cytosol_0 | - | unknown gene | -
CustomReaction | H2O + AMP => RIBOSE5P + Adenine | cytosol_0 | - | unknown gene | -
NADPH NAD plus oxidoreductase | NADPH + NAD => NADH + NADP | cytosol_0 | - | unknown gene | -
CustomReaction | Purine + H2O => 2 H+ + CPD9017 | cytosol_0 | - | unknown gene | -
CustomReaction | CPD9017 + H2O => CPD9016 | cytosol_0 | - | unknown gene | -
CustomReaction | H2O + CPD9016 => 4 H+ + Urate | cytosol_0 | - | unknown gene | -
CustomReaction | H2O + Purine => 2 H+ + HYXN | cytosol_0 | - | unknown gene | -
ATP phosphohydrolase | H2O + ATP => H+ + Phosphate + ADP | cytosol_0 | - | unknown gene | -
GTP phosphohydrolase | GTP + H2O => H+ + GDP + Phosphate | cytosol_0 | - | NCU02123 or uvs-5 or NCU04149 | -
ATP phosphohydrolase | ATP + H2O => H+ + ADP + Phosphate | cytosol_0 | - | NCU02626 or NCU05028 or kin-3 or NCU05180 or NCU06144 or NCU04581 or NCU06832 or NCU00927 or nkin-2 | -
ATP AMP phosphotransferase | 2 ADP => ATP + AMP | cytosol_0 | - | NCU03216 or NCU02812 or NCU12050 or NCU12069 or NCU10220 or NCU01550 | -
CustomReaction | H2O + CO2 => H+ + HCO3CCOMIT | m0 | - | NCU08133 or NCU01103 | -
CustomReaction | Pyruvate + HCO3CCOMIT + ATP => Phosphate + ADP + Oxaloacetate + H+ | m0 | - | suc | -
CustomReaction | H2O + ACETYLCOACCOMIT + Oxaloacetate => H+ + Citrate + CoA | m0 | - | tca-2 or cit-1 | -
CustomReaction | Citrate => cis-Aconitate + H2O | m0 | - | tca-3 | -
CustomReaction | H2O + cis-Aconitate => THREODSISOCITRATECCOMIT | m0 | - | tca-3 | -
CustomReaction | THREODSISOCITRATECCOMIT + NAD => CO2 + NADH + 2-Oxoglutarate | m0 | - | tca-6 and tca-4 | -
CustomReaction | CoA + 2-Oxoglutarate + NAD => CO2 + NADH + SUCCOACCOMIT | m0 | - | NCU02407 and NCU02438 and tca-7 | -
CustomReaction | Phosphate + ADP + SUCCOACCOMIT => Succinate + CoA + ATP | m0 | - | (tca-8 and tca-9) or NCU09810 | -
CustomReaction | H+ + Oxaloacetate + NADH => MALCCOMIT + NAD | m0 | - | tca-15 | -
CustomReaction | MALCCOMIT + NAD => NADH + H+ + Oxaloacetate | m0 | - | tca-15 | -
CustomReaction | ADP + Phosphate + H+ + Oxaloacetate => HCO3CCOMIT + Pyruvate + ATP | m0 | - | suc | -
CustomReaction | HCO3CCOMIT + H2O + L-Glutamine + 2 ATP => L-Glutamate + 2 H+ + Carbamoylphosphate + Phosphate + 2 ADP | m0 | - | arg-3 and arg-2 | -
CustomReaction | LORNITHINECCOMIT + Carbamoylphosphate => Phosphate + LCITRULLINECCOMIT + H+ | m0 | - | arg-12 | -
CustomReaction | HCO3CCOMIT + H+ => CO2 + H2O | m0 | - | NCU08133 or NCU01103 | -
CustomReaction | CoA + Pyruvate + NAD => CO2 + NADH + ACETYLCOACCOMIT | m0 | - | ace-4 and NCU02407 and ace-2 and ace-3 | -
CustomReaction | ACETYLCOACCOMIT + H2O => CoA + H+ + Acetate | m0 | - | acu-8 | -
CustomReaction | MALCCOMIT => H2O + Fumarate | m0 | - | tca-14 | -
CustomReaction | Fumarate + H2O => MALCCOMIT | m0 | - | tca-14 | -
CustomReaction | ATP + CoA + Butyrate => PPi + BUTYRYLCOACCOGLYOXYSOME + AMP | a0 | - | NCU04380 or NCU01654 or NCU06063 or NCU03929 | -
CustomReaction | FAD + BUTYRYLCOACCOGLYOXYSOME + H+ => FADH2 + CROTONYLCOACCOGLYOXYSOME | a0 | - | acd-2 or NCU09885 or acd-1 | -
CustomReaction | H2O + CROTONYLCOACCOGLYOXYSOME => S3HYDROXYBUTANOYLCOACCOGLYOXYSOME | a0 | - | fox-2 or NCU06448 | -
CustomReaction | NAD + S3HYDROXYBUTANOYLCOACCOGLYOXYSOME => Acetoacetyl-CoA + NADH + H+ | a0 | - | fox-2 | -
CustomReaction | CoA + Acetoacetyl-CoA => 2 ACETYLCOACCOGLYOXYSOME | a0 | - | NCU02571 | -
CustomReaction | ACETYLCOACCOGLYOXYSOME + Oxaloacetate + H2O => CoA + H+ + Citrate | a0 | - | tca-2 or cit-1 | -
CustomReaction | Citrate => H2O + cis-Aconitate | a0 | - | tca-3 | -
CustomReaction | H2O + cis-Aconitate => D-threo-Isocitric acid | a0 | - | tca-3 | -
CustomReaction | D-threo-Isocitric acid => Succinate + GLYOXCCOGLYOXYSOME | a0 | - | acu-3 | -
CustomReaction | GLYOXCCOGLYOXYSOME + ACETYLCOACCOGLYOXYSOME + H2O => H+ + CoA + MALCCOGLYOXYSOME | a0 | - | acu-9 | -
CustomReaction | NAD + MALCCOGLYOXYSOME => NADH + H+ + Oxaloacetate | a0 | - | tca-16 | -
CustomReaction | Oxaloacetate + NADH + H+ => MALCCOGLYOXYSOME + NAD | a0 | - | tca-16 | -
Complex I dehydrogenase | NAD + Ubiquinol-6 => Ubiquinone-6 + H+ + NADH | cytosol_0 | - | unknown gene | -
dihydronicotinamide adenine dinucleotide coenzyme Q reductase | NAD + Ubiquinol-8 => Ubiquinone-8 + H+ + NADH | cytosol_0 | - | unknown gene | -
CustomReaction | H2O + ATP => dGDP + Phosphate + H+ | cytosol_0 | - | NCU01612 or NCU05802 or NCU01441 or NCU03808 or NCU06318 or NCU02728 or NCU08928 or NCU01143 | -
ATP dGDP phosphotransferase | ATP + dGDP => ADP + dGTP | cytosol_0 | - | ndk-1 | -
CustomReaction | H2O + dGTP => H+ + Phosphate + ADP | cytosol_0 | - | NCU01612 or NCU05802 or NCU01441 or NCU03808 or NCU06318 or NCU02728 or NCU08928 or NCU01143 | -
nucleoside triphosphate phosphohydrolase | dGTP + H2O => H+ + Phosphate + dGDP | cytosol_0 | - | NCU01612 or NCU05802 or NCU01441 or NCU03808 or NCU06318 or NCU02728 or NCU08928 or NCU01143 | -
CustomReaction | H2O + dGDP => H+ + Phosphate + CPD3705 | cytosol_0 | - | NCU08027 | -
CustomReaction | Phosphate + CPD3705 + H+ => ADP + H2O | cytosol_0 | - | NCU08027 | -
CustomReaction | H+ + CPD3705 + Phosphate => H2O + dGDP | cytosol_0 | - | NCU08027 | -
CustomReaction | H2O + GDP => H+ + Phosphate + CPD13025 | cytosol_0 | - | NCU08027 | -
CustomReaction | H+ + Phosphate + CPD13025 => H2O + GDP | cytosol_0 | - | NCU08027 | -
ADP phosphohydrolase | ADP + H2O => Phosphate + H+ + AMP | cytosol_0 | - | NCU08027 | -
CustomReaction | H2O + ADP => H+ + Phosphate + CPD3705 | cytosol_0 | - | NCU08027 | -
UDP phosphohydrolase | UDP + H2O => Phosphate + UMP + H+ | cytosol_0 | - | NCU08027 | -
CustomReaction | UDP + H2O => H+ + CPD3723 + Phosphate | cytosol_0 | - | NCU08027 | -
CustomReaction | Phosphate + CPD3723 + H+ => H2O + UDP | cytosol_0 | - | NCU08027 | -
CDP phosphohydrolase | H+ + CMP + Phosphate => H2O + CDP | cytosol_0 | - | NCU08027 | -
CustomReaction | OXYGENMOLECULECCOMIT + DALANINECCOMIT + H2O => AMMONIACCOMIT + Pyruvate + HYDROGENPEROXIDECCOMIT + H+ | m0 | - | NCU06558 | -
CustomReaction | AMMONIACCOMIT + H2O => OHCCOMIT + AMMONIUMCCOMIT | m0 | - | unknown gene | -
CustomReaction | OHCCOMIT + AMMONIUMCCOMIT => H2O + AMMONIACCOMIT | m0 | - | unknown gene | -
CustomReaction | OHCCOMIT + H+ => H2O | m0 | - | unknown gene | -
CustomReaction | HYDROGENPEROXIDECCOMIT + NADH + H+ => NAD + 2 H2O | m0 | - | NCU11286 | -
CustomReaction | H2O + D-Methionine + OXYGENMOLECULECCOMIT => H+ + CPD479CCOMIT + HYDROGENPEROXIDECCOMIT + AMMONIACCOMIT | m0 | - | NCU06558 | -
CustomReaction | CPD479CCOMIT + L-Alanine => Pyruvate + L-Methionine | m0 | - | unknown gene | -
CustomReaction | Ubiquinone-9 + FADH2 => H+ + FAD + CPD9957 | cytosol_0 | - | unknown gene | -
succinate dehyrdogenase | FADH2 + Ubiquinone-8 => FAD + Ubiquinol-8 + H+ | cytosol_0 | - | unknown gene | -
succinate dehydrogenase ubiquinone 6 mitochondrial | Ubiquinone-6 + FADH2 => Ubiquinol-6 + H+ + FAD | cytosol_0 | - | unknown gene | -
CustomReaction | NADPH + beta-L-Arabinose + H+ => LARABITOL + NADP | cytosol_0 | - | gcy-3 | -
CustomReaction | LARABITOL + NAD => LXYLULOSE + NADH + H+ | cytosol_0 | - | NCU00643 | -
CustomReaction | NADPH + LXYLULOSE + H+ => NADP + Xylitol | cytosol_0 | - | NCU09041 | -
CustomReaction | NAD + Xylitol => H+ + NADH + DXYLULOSE | cytosol_0 | - | NCU00891 | -
CustomReaction | ATP + DXYLULOSE => H+ + ADP + D-Xylulose5-phosphate | cytosol_0 | - | xyk-1 | -
xylitol NADP plus oxidoreductase | Xylitol + NADP => H+ + Xylose + NADPH | cytosol_0 | - | xr | -
CustomReaction | H+ + NADH + Xylose => NAD + Xylitol | cytosol_0 | - | xr | -
xylitol NADP plus oxidoreductase | NADPH + Xylose + H+ => Xylitol + NADP | cytosol_0 | - | xr | -
CustomReaction | ATP + DIHYDROXYACETONE => ADP + H+ + DIHYDROXYACETONEPHOSPHATE | cytosol_0 | - | dak-1 or NCU04400 | -
D Mannitol NADP plus 2 oxidoreductase | D-Mannitol + NADP => NADPH + D-Fructose | cytosol_0 | - | NCU02097 or NCU09041 | -
CustomReaction | Melezitose + 2 H2O => 2 beta-D-Glucose + BETADFRUCTOSECCOEXTRACELLULAR | extracellular space | - | gh3-5 | -
CustomReaction | LACTOSECCOEXTRACELLULAR + H2O => beta-D-Glucose + beta D-Galactose | extracellular space | - | gh35-2 or NCU00985 or gh2-2 or gh35-1 or gh2-3 | -
CustomReaction | H2O + Melibiose => beta D-Galactose + beta-D-Glucose | extracellular space | - | NCU02550 | -
CustomReaction | TREHALOSECCOEXTRACELLULAR + H2O => 2 beta-D-Glucose | extracellular space | - | tre-2 | -
CustomReaction | MALTOTRIOSECCOEXTRACELLULAR + H2O => ALPHAGLUCOSECCOEXTRACELLULAR + Maltose | extracellular space | - | gla-2 | -
CustomReaction | H2O + Maltose => 2 ALPHAGLUCOSECCOEXTRACELLULAR | extracellular space | - | gla-2 | -
CustomReaction | Maltose + MALTOTRIOSECCOEXTRACELLULAR => beta-D-Glucose + Maltotetraose | extracellular space | - | NCU00743 | -
CustomReaction | H2O + ALAGLYCCOEXTRACELLULAR => LALPHAALANINECCOEXTRACELLULAR + Glycine | extracellular space | - | NCU03290 | -
CustomReaction | H2O + CPD10814CCOEXTRACELLULAR => Glycine + L-Proline | extracellular space | - | NCU03290 | -
CustomReaction | CPD13390CCOEXTRACELLULAR + H2O => LALPHAALANINECCOEXTRACELLULAR + L-Methionine | extracellular space | - | NCU03290 | -
CustomReaction | H2O + Gly-Met => L-Methionine + Glycine | extracellular space | - | NCU03290 | -
CustomReaction | H2O + Gly-Gln => Glycine + L-Glutamine | extracellular space | - | NCU03290 | -
CustomReaction | Gly-Gln + H2O => L-Asparagine + LALPHAALANINECCOEXTRACELLULAR | extracellular space | - | NCU03290 | -
CustomReaction | H2O + CPD13395CCOEXTRACELLULAR => L-Asparagine + Glycine | extracellular space | - | NCU03290 | -
CustomReaction | CPD13397CCOEXTRACELLULAR + H2O => L-Threonine + LALPHAALANINECCOEXTRACELLULAR | extracellular space | - | NCU03290 | -
CustomReaction | Ala-Leu + H2O => L-Leucine + LALPHAALANINECCOEXTRACELLULAR | extracellular space | - | NCU03290 | -
CustomReaction | Ala-His + H2O => L-Histidine + LALPHAALANINECCOEXTRACELLULAR | extracellular space | - | NCU03290 | -
CustomReaction | Ala-Gln + H2O => L-Glutamine + LALPHAALANINECCOEXTRACELLULAR | extracellular space | - | NCU03290 | -
CustomReaction | CPD13404CCOEXTRACELLULAR + H2O => L-Aspartate + LALPHAALANINECCOEXTRACELLULAR | extracellular space | - | NCU03290 | -
CustomReaction | H2O + CPD13406CCOEXTRACELLULAR => L-Aspartate + Glycine | extracellular space | - | NCU03290 | -
CustomReaction | CPD210CCOEXTRACELLULAR + H2O => L-Arginine + L-Tyrosine | extracellular space | - | NCU03290 | -
CustomReaction | CPD3569CCOEXTRACELLULAR + H2O => L-Glutamate + Glycine | extracellular space | - | NCU03290 | -
CustomReaction | H2O + CPD01445CCOEXTRACELLULAR => L-Glutamate + LALPHAALANINECCOEXTRACELLULAR | extracellular space | - | NCU03290 | -
CustomReaction | H2O + Glycylglycine => 2 Glycine | extracellular space | - | NCU03290 | -
CustomReaction | L-Arginine => | v0 | - | unknown gene | -
CustomReaction | L-Histidine => | v0 | - | unknown gene | -
CustomReaction | L-Lysine => | v0 | - | unknown gene | -
CustomReaction | LORNITHINECCOVACLUM => | v0 | - | unknown gene | -
CustomReaction | Spermidine => | v0 | - | unknown gene | -
Adenosine 5 monophosphate phosphohydrolase | AMP + H2O => Adenosine + Phosphate | cytosol_0 | - | NCU04743 | -
Propanoate CoA ligase AMP forming | ATP + Propionate + CoA => Propionyl-CoA + PPi + AMP | cytosol_0 | - | NCU01417 | -
CustomReaction | H2O + CELLULOSECCOEXTRACELLULAR => 2 CellodextrinsCCOEXTRACELLULAR | extracellular space | - | gh61-3 or gh5-1 or NCU07898 or gh61-1 or NCU05882 or gel-1 or NCU07974 or NCU03254 or gh61-5 or gh6-3 or gh61-6 or NCU03914 or NCU08227 or gh61-2 or gh45-1 or gh6-2 or gh61-10 or gh61-7 or cbh-1 or gh7-2 or gh7-1 or NCU05404 or gh61-4 or NCU02344 | -
CustomReaction | CellodextrinsCCOEXTRACELLULAR + 2 H2O => 2 CELLOBIOSECCOEXTRACELLULAR | extracellular space | - | unknown gene | -
CustomReaction | H2O + CELLOBIOSECCOEXTRACELLULAR => 2 beta-D-Glucose | extracellular space | - | gh3-4 or gh3-3 | -
CustomReaction | H2O + beta-Cellobiose => 2 beta-D-Glucose | cytosol_0 | - | gh1-1 or cdt-1 | -
CustomReaction | AMMONIACCOEXTRACELLULAR + H2O => OHCCOEXTRACELLULAR + AMMONIUMCCOEXTRACELLULAR | extracellular space | - | unknown gene | -
CustomReaction | OHCCOEXTRACELLULAR + AMMONIUMCCOEXTRACELLULAR => AMMONIACCOEXTRACELLULAR + H2O | extracellular space | - | unknown gene | -
D glucitol NADP plus oxidoreductase | NADP + Sorbitol => NADPH + L-Sorbose + H+ | cytosol_0 | - | fox-2 | -
D glucitol NADP plus oxidoreductase | NADPH + L-Sorbose + H+ => NADP + Sorbitol | cytosol_0 | - | fox-2 | -
D Glucitol NAD plus 2 oxidoreductase | NAD + Sorbitol => NADH + H+ + D-Fructose | cytosol_0 | - | NCU02922 or NCU06845 or NCU01905 or NCU07022 or NCU00891 or NCU00643 | -